One subsystem of 46506.2062 (emmamglass/PATHGENN), a genome-scale metabolic model of Bacteroides stercoris: 17 reactions and 15 genes.
The model file names no subsystems; reactions are grouped by the subsystem or pathway that their identifiers have in BiGG, VMH, KEGG or MetaCyc, so a group may be only a fragment of its pathway.
The model names genes by KEGG entries, such as bun:Bun01g_20810. These are probably homologs, not this organism's own genes.

reaction | equation | compartment | EC | gene rule | PMID
RXN-6321 | 5-Formyltetrahydrofolate + H+ => 5-10-Methenyltetrahydrofolate + H2O | cytosol | 2.1.2.10 | bun:Bun01g_20810 | -
5-Formiminotetrahydrofolate ammonia-lyase (cyclizing) | 5-Formiminotetrahydrofolate + 2 H+ <=> NH3 + 5-10-Methenyltetrahydrofolate | cytosol | 4.3.1.4 | muc:MuYL_1012 | -
N2-Formyl-N1-(5-phospho-D-ribosyl)glycinamide formyltransferase | 2 H+ + Tetrahydrofolate + N-Formyl-GAR <=> GAR + H2O + 5-10-Methenyltetrahydrofolate | cytosol | 2.1.2.2 | bth:BT_3360 or bun:Bun01g_28480 | -
Methenyltetrahydrofolate Cyclohydrolase | H+ + 10-Formyltetrahydrofolate <=> H2O + 5-10-Methenyltetrahydrofolate | cytosol | 3.5.4.9 | bun:Bun01g_31960 | -
Methylenetetrahydrofolate Dehydrogenase (Nadp+) | NADPH + 5-10-Methenyltetrahydrofolate <=> NADP + 5-10-Methylenetetrahydrofolate | cytosol | 1.5.1.5 | bun:Bun01g_31960 | -
5-Methyltetrahydrofolate:Nad+ Oxidoreductase | NADH + H+ + 5-10-Methylenetetrahydrofolate <=> NAD + 5-Methyltetrahydrofolate | cytosol | 1.5.1.20 | bun:Bun01g_13490 | -
5,10-methylenetetrahydrofolate reductase (FADH)-(NADP) | NADPH + H+ + 5-10-Methylenetetrahydrofolate <=> NADP + 5-Methyltetrahydrofolate | cytosol | 1.5.1.20 | bun:Bun01g_13490 | -
5-Formyltetrahydrofolate:L-glutamate N-formiminotransferase | L-Glutamate + 5-Formyltetrahydrofolate => N-Formyl-L-glutamate + H+ + Tetrahydrofolate | cytosol | 2.1.2.5 | muc:MuYL_1012 or bcel:BcellWH2_03451 | -
10-Formyltetrahydrofolate:L-methionyl-tRNA N-formyltransferase | L-Methionyl-tRNA + 10-Formyltetrahydrofolate <=> N-Formylmethionyl-tRNA + H+ + Tetrahydrofolate | cytosol | 2.1.2.9 | fmr:Fuma_05598 or exm:U719_10860 or srb:P148_SR1C001G0826 or bcel:BcellWH2_01733 | -
Formate--Tetrahydrofolate Ligase | ATP + Formate + Tetrahydrofolate <=> ADP + Phosphate + 10-Formyltetrahydrofolate | cytosol | 6.3.4.3 | bhl:Bache_2476 | -
5,6,7,8-Tetrahydrofolate:Nadp+ Oxidoreductase | Folate + 2 NADPH + 2 H+ <=> 2 NADP + Tetrahydrofolate | cytosol | 1.5.1.3 | bun:Bun01g_37520 or stha:NCTC11429_03735 | -
5,6,7,8-tetrahydrofolate:NADP+ oxidoreductase | NADP + Tetrahydrofolate <=> NADPH + H+ + Dihydrofolate | cytosol | 1.5.1.3 | bun:Bun01g_37520 or stha:NCTC11429_03735 | -
Dihydrofolate:NAD+ oxidoreductase | Dihydrofolate + NAD <=> NADH + H+ + Folate | cytosol | 1.5.1.3 | bun:Bun01g_37520 or stha:NCTC11429_03735 | -
5,6,7,8-Tetrahydrofolate:NAD+ oxidoreductase | 2 NAD + Tetrahydrofolate <=> 2 NADH + 2 H+ + Folate | cytosol | 1.5.1.3 | bun:Bun01g_37520 or stha:NCTC11429_03735 | -
Dihydrofolate:NADP+ oxidoreductase | NADP + Dihydrofolate <=> NADPH + H+ + Folate | cytosol | 1.5.1.3 | bun:Bun01g_37520 or stha:NCTC11429_03735 | -
5,6,7,8-Tetrahydrofolate:NAD+ oxidoreductase | NADH + H+ + Dihydrofolate <=> NAD + Tetrahydrofolate | cytosol | 1.5.1.3 | bun:Bun01g_37520 or stha:NCTC11429_03735 | -
5-Formyltetrahydrofolate Cyclo-Ligase | ATP + 5-Formyltetrahydrofolate => ADP + Phosphate + 5-10-Methenyltetrahydrofolate | cytosol | 6.3.3.2 | bun:Bun01g_17170 | -

Subsystem: One carbon pool by folate